Metabolic pathways - Lysinibacillus sp. YS11 (part 6 of 7)
KEGG pathway lys01100
Organism: Lysinibacillus sp. YS11 (Prokaryotes > Bacteria > Bacilli > Lysinibacillus)
Derived from the reference map by orthology, which does not show that the pathway is active here.

## Further reactions
- Tetrahydrofolate <=> 5,10-Methenyltetrahydrofolate. 5'-Phosphoribosylglycinamide + 5,10-Methenyltetrahydrofolate + H2O <=> 5'-Phosphoribosyl-N-formylglycinamide + Tetrahydrofolate (R04326, EC 2.1.2.2). Catalysed by phosphoribosylglycinamide formyltransferase 1: LBYS11_20065.
- Folate <=> Tetrahydrofolate. Tetrahydrofolate + 2 NADP+ <=> Folate + 2 NADPH + 2 H+ (R00940, EC 1.5.1.3). Catalysed by dihydrofolate reductase: LBYS11_10470.
- Dihydrofolate <=> Folate. Dihydrofolate + NADP+ <=> Folate + NADPH + H+ (R02236, EC 1.5.1.3). Catalysed by dihydrofolate reductase: LBYS11_10470.
- L-Methionine <=> Methanethiol. O-Acetyl-L-homoserine + Methanethiol <=> L-Methionine + Acetate (R00651, EC 2.5.1.49). Catalysed by O-acetylhomoserine (thiol)-lyase: LBYS11_01990.
- Thiosulfate <=> Sulfite. Thiosulfate + Cyanide ion <=> Sulfite + Thiocyanate (R01931, EC 2.8.1.1). Catalysed by thiosulfate/3-mercaptopyruvate sulfurtransferase: LBYS11_07600.
- Adenosine <=> Adenine. Adenosine + H2O <=> Adenine + D-Ribose (R01245, EC 3.2.2.1). Catalysed by purine nucleosidase: LBYS11_11080.
- Adenosine <=> Adenine. Adenosine + Orthophosphate <=> Adenine + alpha-D-Ribose 1-phosphate (R01561, EC 2.4.2.1). Catalysed by purine-nucleoside phosphorylase: deoD; purine-nucleoside/S-methyl-5'-thioadenosine phosphorylase / adenosine deaminase: LBYS11_07160.
- AMP <=> Adenine. AMP + Diphosphate <=> Adenine + 5-Phospho-alpha-D-ribose 1-diphosphate (R00190, EC 2.4.2.7). Catalysed by adenine phosphoribosyltransferase: LBYS11_15550.
- 3',5'-Cyclic AMP <=> AMP. 3',5'-Cyclic AMP + H2O <=> AMP (R00191, EC 3.1.4.17). Catalysed by 3',5'-cyclic-nucleotide phosphodiesterase: LBYS11_15070.
- dATP <=> dADP. dATP + Pyruvate <=> dADP + Phosphoenolpyruvate (R01138, EC 2.7.1.40). Catalysed by pyruvate kinase: pyk.
- dADP <=> dAMP. ATP + dAMP <=> ADP + dADP (R01547, EC 2.7.4.3). Catalysed by adenylate kinase: LBYS11_22095.
- dAMP <=> Deoxyadenosine. dAMP + H2O <=> Deoxyadenosine + Orthophosphate (R02088, EC 3.1.3.5). Catalysed by 5'-nucleotidase: LBYS11_18215.
- Deoxyadenosine <=> Adenine. Deoxyadenosine + Orthophosphate <=> Adenine + 2-Deoxy-D-ribose 1-phosphate (R02557, EC 2.4.2.1). Catalysed by purine-nucleoside phosphorylase: deoD.
- dAMP <=> Deoxyadenosine. ATP + Deoxyadenosine <=> ADP + dAMP (R02089, EC 2.7.1.76). Catalysed by deoxyadenosine/deoxycytidine kinase: LBYS11_00275.
- Methanesulfonic acid <=> Sulfite. Methanesulfonic acid + Reduced FMN + Oxygen <=> FMN + Sulfite + H2O + Formaldehyde (R10206, EC 1.14.14.34, 1.14.14.5). Catalysed by FMN reductase: LBYS11_02195, ssuE (LBYS11_03715), LBYS11_13755.
- L-Methionine <=> L-Methionine S-oxide. L-Methionine + Thioredoxin disulfide + H2O <=> L-Methionine S-oxide + Thioredoxin (R02025, EC 1.8.4.14). Catalysed by L-methionine (R)-S-oxide reductase: LBYS11_17125.
- Cob(I)yrinate a,c diamide <=> Adenosyl cobyrinate a,c diamide. Cob(I)yrinate a,c diamide + ATP <=> Adenosyl cobyrinate a,c diamide + Triphosphate (R05220, EC 2.5.1.17). Catalysed by cob(I)alamin adenosyltransferase: LBYS11_02670, LBYS11_21090; cob(I)alamin adenosyltransferase: LBYS11_13815.
- 1-(5'-Phosphoribosyl)-5-amino-4-imidazolecarboxamide <=> 5-Amino-4-imidazolecarboxyamide. 1-(5'-Phosphoribosyl)-5-amino-4-imidazolecarboxamide + Diphosphate <=> 5-Amino-4-imidazolecarboxyamide + 5-Phospho-alpha-D-ribose 1-diphosphate (R04378, EC 2.4.2.7). Catalysed by adenine phosphoribosyltransferase: LBYS11_15550.
- Inosine <=> Hypoxanthine. Inosine + H2O <=> Hypoxanthine + D-Ribose (R01770, EC 3.2.2.1). Catalysed by purine nucleosidase: LBYS11_11080.
- Hypoxanthine <=> Adenine. Adenine + H2O <=> Hypoxanthine + Ammonia (R01244, EC 3.5.4.2). Catalysed by adenine deaminase: ade (LBYS11_13365), LBYS11_20045.
- Hypoxanthine <=> Deoxyinosine. Deoxyinosine + Orthophosphate <=> Hypoxanthine + 2-Deoxy-D-ribose 1-phosphate (R02748, EC 2.4.2.1). Catalysed by purine-nucleoside phosphorylase: deoD.
- IMP <=> Hypoxanthine. IMP + Diphosphate <=> Hypoxanthine + 5-Phospho-alpha-D-ribose 1-diphosphate (R01132, EC 2.4.2.8). Catalysed by hypoxanthine phosphoribosyltransferase: hpt.
- IMP <=> GMP. IMP + Ammonia + NADP+ <=> GMP + NADPH + H+ (R01134, EC 1.7.1.7). Catalysed by GMP reductase: guaC (LBYS11_22595).
- Dimethylallyl diphosphate <=> tRNA containing 6-isopentenyladenosine. Dimethylallyl diphosphate + tRNA adenine <=> Diphosphate + tRNA containing 6-isopentenyladenosine (R01122, EC 2.5.1.75). Catalysed by tRNA dimethylallyltransferase: LBYS11_05590.
- 3-Methyl-2-oxobutanoic acid <=> L-Valine. L-Valine + H2O + NAD+ <=> 3-Methyl-2-oxobutanoic acid + Ammonia + NADH + H+ (R01434, EC 1.4.1.9). Catalysed by leucine dehydrogenase: LBYS11_14135.
- 3-Methyl-2-oxobutanoic acid <=> [Dihydrolipoyllysine-residue (2-methylpropanoyl)transferase] S-(2-methylpropanoyl)dihydrolipoyllysine. 3-Methyl-2-oxobutanoic acid + Enzyme N6-(lipoyl)lysine <=> [Dihydrolipoyllysine-residue (2-methylpropanoyl)transferase] S-(2-methylpropanoyl)dihydrolipoyllysine + CO2 (R01701, EC 1.2.4.4). Catalysed by 2-oxoisovalerate dehydrogenase E1 component subunit alpha: LBYS11_14125; 2-oxoisovalerate dehydrogenase E1 component subunit beta: LBYS11_14120.
- 2-Oxobutanoate <=> 2-(alpha-Hydroxypropyl)thiamine diphosphate. 2-Oxobutanoate + Thiamin diphosphate <=> 2-(alpha-Hydroxypropyl)thiamine diphosphate + CO2 (R10996, EC 1.2.4.4). Catalysed by 2-oxoisovalerate dehydrogenase E1 component subunit alpha: LBYS11_14125; 2-oxoisovalerate dehydrogenase E1 component subunit beta: LBYS11_14120.
- 2-(alpha-Hydroxypropyl)thiamine diphosphate <=> Enzyme N6-(S-propyldihydrolipoyl)lysine. 2-(alpha-Hydroxypropyl)thiamine diphosphate + Enzyme N6-(lipoyl)lysine <=> Enzyme N6-(S-propyldihydrolipoyl)lysine + Thiamin diphosphate (R10997, EC 1.2.4.4). Catalysed by 2-oxoisovalerate dehydrogenase E1 component subunit alpha: LBYS11_14125; 2-oxoisovalerate dehydrogenase E1 component subunit beta: LBYS11_14120.
- (S)-3-Methyl-2-oxopentanoic acid <=> L-Isoleucine. L-Isoleucine + NAD+ + H2O <=> (S)-3-Methyl-2-oxopentanoic acid + Ammonia + NADH + H+ (R02196, EC 1.4.1.9). Catalysed by leucine dehydrogenase: LBYS11_14135.
- (S)-3-Methyl-2-oxopentanoic acid <=> [Dihydrolipoyllysine-residue (2-methylpropanoyl)transferase] S-(2-methylbutanoyl)dihydrolipoyllysine. (S)-3-Methyl-2-oxopentanoic acid + Enzyme N6-(lipoyl)lysine <=> [Dihydrolipoyllysine-residue (2-methylpropanoyl)transferase] S-(2-methylbutanoyl)dihydrolipoyllysine + CO2 (R04225, EC 1.2.4.4). Catalysed by 2-oxoisovalerate dehydrogenase E1 component subunit alpha: LBYS11_14125; 2-oxoisovalerate dehydrogenase E1 component subunit beta: LBYS11_14120.
- (S)-2-Methylbutanoyl-CoA <=> [Dihydrolipoyllysine-residue (2-methylpropanoyl)transferase] S-(2-methylbutanoyl)dihydrolipoyllysine. (S)-2-Methylbutanoyl-CoA + Enzyme N6-(dihydrolipoyl)lysine <=> CoA + [Dihydrolipoyllysine-residue (2-methylpropanoyl)transferase] S-(2-methylbutanoyl)dihydrolipoyllysine (R03174, EC 2.3.1.168). Catalysed by 2-oxoisovalerate dehydrogenase E2 component (dihydrolipoyl transacylase): LBYS11_14115.
- D-Fructose <=> D-Fructose 6-phosphate. ATP + D-Fructose <=> ADP + D-Fructose 6-phosphate (R00760, EC 2.7.1.4). Catalysed by fructokinase: LBYS11_00850, LBYS11_07990.
- D-Fructose 1-phosphate <=> Glycerone phosphate. D-Fructose 1-phosphate <=> Glycerone phosphate + D-Glyceraldehyde (R02568, EC 4.1.2.13). Catalysed by fructose-bisphosphate aldolase, class II: fba.
- CTP <=> CMP. CTP + H2O <=> CMP + Diphosphate (R00515, EC 3.6.1.-). Catalysed by nucleoside triphosphate pyrophosphatase: maf (LBYS11_15740).
- CMP <=> Cytidine. CMP + H2O <=> Cytidine + Orthophosphate (R00511, EC 3.1.3.5). Catalysed by 5'-nucleotidase: LBYS11_18215.
- Cytidine <=> Uridine. Cytidine + H2O <=> Uridine + Ammonia (R01878, EC 3.5.4.5). Catalysed by cytidine deaminase: LBYS11_14920, LBYS11_19345.
- Uracil <=> Pseudouridine 5'-phosphate. Uracil + D-Ribose 5-phosphate <=> Pseudouridine 5'-phosphate + H2O (R01055, EC 4.2.1.70). Catalysed by pseudouridylate synthase: LBYS11_15530.
- Cytidine <=> Cytosine. Cytidine + Orthophosphate <=> Cytosine + alpha-D-Ribose 1-phosphate (R02296, EC 2.4.2.2). Catalysed by pyrimidine-nucleoside phosphorylase: LBYS11_05930.
- CMP <=> Cytidine. ATP + Cytidine <=> ADP + CMP (R00513, EC 2.7.1.48). Catalysed by uridine kinase: LBYS11_15305, LBYS11_21445.
- CMP <=> Cytidine. UTP + Cytidine <=> UDP + CMP (R00516). Catalysed by uridine kinase: LBYS11_15305, LBYS11_21445.
- CMP <=> Cytidine. GTP + Cytidine <=> GDP + CMP (R00517, EC 2.7.1.48). Catalysed by uridine kinase: LBYS11_15305, LBYS11_21445.
- CMP <=> Cytidine. dATP + Cytidine <=> dADP + CMP (R01548). Catalysed by uridine kinase: LBYS11_15305, LBYS11_21445.
- CMP <=> Cytidine. dGTP + Cytidine <=> dGDP + CMP (R02091). Catalysed by uridine kinase: LBYS11_15305, LBYS11_21445.
- CMP <=> Cytidine. dCTP + Cytidine <=> dCDP + CMP (R02371). Catalysed by uridine kinase: LBYS11_15305, LBYS11_21445.
- CMP <=> Cytidine. dUTP + Cytidine <=> dUDP + CMP (R02372). Catalysed by uridine kinase: LBYS11_15305, LBYS11_21445.
- CDP <=> CMP. ATP + CMP <=> ADP + CDP (R00512, EC 2.7.4.25). Catalysed by CMP/dCMP kinase: LBYS11_06800.
- dUMP <=> dCMP. dCMP + H2O <=> dUMP + Ammonia (R01663, EC 3.5.4.12). Catalysed by dCMP deaminase: LBYS11_15220.
- Glutaryl-CoA <=> Glutaconyl-1-CoA. Glutaryl-CoA + Acceptor <=> Glutaconyl-1-CoA + Reduced acceptor (R05579, EC 1.3.99.32). Catalysed by glutaryl-CoA dehydrogenase (non-decarboxylating): LBYS11_02065.
- D-Lysine <=> 6-Amino-2-oxohexanoate. D-Lysine + 2-Oxo acid <=> 6-Amino-2-oxohexanoate + D-Amino acid (R02851, EC 2.6.1.21). Catalysed by D-alanine transaminase: dat.
- L-Serine <=> D-Serine (R00589, EC 5.1.1.10). Catalysed by amino-acid racemase: LBYS11_08225.
- D-Serine <=> Pyruvate. D-Serine <=> Pyruvate + Ammonia (R00221, EC 4.3.1.18). Catalysed by D-serine dehydratase: LBYS11_07655.
- L-Serine <=> Dehydroalanine. L-Serine <=> Dehydroalanine + H2O (R00590, EC 4.3.1.17). Catalysed by L-serine dehydratase: sdaAB, sdaAA.
- L-Serine <=> 5,10-Methylenetetrahydromethanopterin. L-Serine + 5,6,7,8-Tetrahydromethanopterin <=> 5,10-Methylenetetrahydromethanopterin + Glycine + H2O (R09099, EC 2.1.2.1). Catalysed by glycine hydroxymethyltransferase: LBYS11_02840.
- Chitobiose <=> N-Acetyl-D-glucosamine. Chitobiose + H2O <=> 2 N-Acetyl-D-glucosamine (R00022, EC 3.2.1.52). Catalysed by beta-N-acetylhexosaminidase: LBYS11_09140.
- Uroporphyrinogen I <=> Coproporphyrinogen I. Uroporphyrinogen I <=> Coproporphyrinogen I + 4 CO2 (R04972, EC 4.1.1.37). Catalysed by uroporphyrinogen decarboxylase: LBYS11_19080.
- Heme <=> Heme O. Heme + H2O + trans,trans-Farnesyl diphosphate <=> Heme O + Diphosphate (R07411, EC 2.5.1.141). Catalysed by heme o synthase: LBYS11_04260, LBYS11_14680.
- Heme O <=> Heme A. Heme O + H2O + 2 Acceptor <=> Heme A + 2 Reduced acceptor (R07412, EC 1.17.99.9). Catalysed by heme a synthase: LBYS11_04255.
- Hydroxyproline <=> L-1-Pyrroline-3-hydroxy-5-carboxylate. Hydroxyproline + NAD+ <=> L-1-Pyrroline-3-hydroxy-5-carboxylate + NADH + H+ (R03291, EC 1.5.1.2). Catalysed by pyrroline-5-carboxylate reductase: proC.
- Hydroxyproline <=> L-1-Pyrroline-3-hydroxy-5-carboxylate. Hydroxyproline + NADP+ <=> L-1-Pyrroline-3-hydroxy-5-carboxylate + NADPH + H+ (R03293, EC 1.5.1.2). Catalysed by pyrroline-5-carboxylate reductase: proC.
- alpha-D-Ribose 1-phosphate <=> D-Ribose 5-phosphate (R01057, EC 5.4.2.7). Catalysed by phosphopentomutase: deoB (LBYS11_05925).
- UMP <=> UTP. UTP + H2O <=> UMP + Diphosphate (R00662, EC 3.6.1.-). Catalysed by nucleoside triphosphate pyrophosphatase: maf.
- UMP <=> Uridine. UMP + H2O <=> Uridine + Orthophosphate (R00963, EC 3.1.3.5). Catalysed by 5'-nucleotidase: LBYS11_18215.
- UMP <=> Uracil. UMP + Diphosphate <=> Uracil + 5-Phospho-alpha-D-ribose 1-diphosphate (R00966, EC 2.4.2.9). Catalysed by uracil phosphoribosyltransferase: LBYS11_02850; pyrimidine operon attenuation protein / uracil phosphoribosyltransferase: LBYS11_04555.
- UMP <=> Uridine. UTP + Uridine <=> UDP + UMP (R00967). Catalysed by uridine kinase: LBYS11_15305, LBYS11_21445.
- UMP <=> Uridine. GTP + Uridine <=> GDP + UMP (R00968, EC 2.7.1.48). Catalysed by uridine kinase: LBYS11_15305, LBYS11_21445.
- UMP <=> Uridine. ITP + Uridine <=> IDP + UMP (R00970). Catalysed by uridine kinase: LBYS11_15305, LBYS11_21445.
- UMP <=> Uridine. dGTP + Uridine <=> dGDP + UMP (R01880). Catalysed by uridine kinase: LBYS11_15305, LBYS11_21445.
- UMP <=> Uridine. dTTP + Uridine <=> dTDP + UMP (R02097). Catalysed by uridine kinase: LBYS11_15305, LBYS11_21445.
- UMP <=> Uridine. dCTP + Uridine <=> dCDP + UMP (R02327). Catalysed by uridine kinase: LBYS11_15305, LBYS11_21445.
- UMP <=> Uridine. dUTP + Uridine <=> dUDP + UMP (R02332). Catalysed by uridine kinase: LBYS11_15305, LBYS11_21445.
- Thiamin diphosphate <=> Thiamin monophosphate. Thiamin diphosphate + H2O <=> Thiamin monophosphate + Orthophosphate (R00615, EC 3.6.1.-). Catalysed by ribosome biogenesis GTPase / thiamine phosphate phosphatase: rsgA.
- Thiamin diphosphate <=> Thiamin triphosphate. Thiamin diphosphate + ADP <=> Thiamin triphosphate + AMP (R11319, EC 2.7.4.3). Catalysed by adenylate kinase: LBYS11_22095.
- Inositol 1-phosphate <=> myo-Inositol. Inositol 1-phosphate + H2O <=> myo-Inositol + Orthophosphate (R01185, EC 3.1.3.25). Catalysed by myo-inositol-1(or 4)-monophosphatase: LBYS11_04185.
- 2,4,6/3,5-Pentahydroxycyclohexanone <=> 3D-3,5/4-Trihydroxycyclohexane-1,2-dione. 2,4,6/3,5-Pentahydroxycyclohexanone <=> 3D-3,5/4-Trihydroxycyclohexane-1,2-dione + H2O (R02782, EC 4.2.1.44). Catalysed by inosose dehydratase: LBYS11_02410.
- Links Menaquinol and Menaquinone. 2 Menaquinol + Oxygen + n H+ <=> 2 Menaquinone + 2 H2O + n H+ (R09492, EC 7.1.1.5). Catalysed by cytochrome aa3-600 menaquinol oxidase subunit II: qoxA (LBYS11_11150), qoxA (LBYS11_15870); cytochrome aa3-600 menaquinol oxidase subunit I: qoxB (LBYS11_11145), qoxB (LBYS11_15875); cytochrome aa3-600 menaquinol oxidase subunit III: qoxC (LBYS11_11140), qoxC (LBYS11_15880); cytochrome aa3-600 menaquinol oxidase subunit IV: qoxD (LBYS11_11135), qoxD (LBYS11_15885).
- Menaquinone <=> Menaquinol. Menaquinone + H+ + NADH <=> Menaquinol + NAD+ (R02964, EC 1.6.5.2). Catalysed by NAD(P)H dehydrogenase (quinone): LBYS11_07280.
- 2-Polyprenyl-6-methoxy-1,4-benzoquinone <=> 2-Polyprenyl-3-methyl-6-methoxy-1,4-benzoquinone. 2-Polyprenyl-6-methoxy-1,4-benzoquinone + S-Adenosyl-L-methionine <=> 2-Polyprenyl-3-methyl-6-methoxy-1,4-benzoquinone + S-Adenosyl-L-homocysteine (R08774). Catalysed by demethylmenaquinone methyltransferase / 2-methoxy-6-polyprenyl-1,4-benzoquinol methylase: LBYS11_06855.
- Links Ubiquinol and Ubiquinone. 2 Ubiquinol + Oxygen + 4 H+ <=> 2 Ubiquinone + 2 H2O + 4 H+ (R11325, EC 7.1.1.7). Catalysed by cytochrome bd ubiquinol oxidase subunit I: LBYS11_19985; cytochrome bd ubiquinol oxidase subunit II: LBYS11_19980.
- Carboxynorspermidine <=> Norspermidine. Carboxynorspermidine <=> Norspermidine + CO2 (R09082, EC 4.1.1.96). Catalysed by carboxynorspermidine decarboxylase: nspC (LBYS11_14055).
- meso-2,6-Diaminoheptanedioate <=> UDP-N-acetylmuramoyl-L-alanyl-gamma-D-glutamyl-meso-2,6-diaminopimelate. ATP + UDP-N-acetylmuramoyl-L-alanyl-D-glutamate + meso-2,6-Diaminoheptanedioate <=> ADP + Orthophosphate + UDP-N-acetylmuramoyl-L-alanyl-gamma-D-glutamyl-meso-2,6-diaminopimelate (R02788, EC 6.3.2.13). Catalysed by UDP-N-acetylmuramoyl-L-alanyl-D-glutamate--2,6-diaminopimelate ligase: LBYS11_04310.
- UDP-N-acetylmuramoyl-L-alanyl-gamma-D-glutamyl-meso-2,6-diaminopimelate <=> UDP-N-acetylmuramoyl-L-alanyl-D-glutamyl-6-carboxy-L-lysyl-D-alanyl-D-alanine. ATP + UDP-N-acetylmuramoyl-L-alanyl-gamma-D-glutamyl-meso-2,6-diaminopimelate + D-Alanyl-D-alanine <=> ADP + Orthophosphate + UDP-N-acetylmuramoyl-L-alanyl-D-glutamyl-6-carboxy-L-lysyl-D-alanyl-D-alanine (R04617, EC 6.3.2.10). Catalysed by UDP-N-acetylmuramoyl-tripeptide--D-alanyl-D-alanine ligase: LBYS11_08350, LBYS11_08360, LBYS11_08365, LBYS11_20680.
- Undecaprenyl-diphospho-N-acetylmuramoyl-L-alanyl-D-glutamyl-meso-2,6-diaminopimeloyl-D-alanyl-D-alanine <=> Undecaprenyl-diphospho-N-acetylmuramoyl-(N-acetylglucosamine)-L-alanyl-D-glutamyl-meso-2,6-diaminopimeloyl-D-alanyl-D-alanine. Undecaprenyl-diphospho-N-acetylmuramoyl-L-alanyl-D-glutamyl-meso-2,6-diaminopimeloyl-D-alanyl-D-alanine + UDP-N-acetyl-alpha-D-glucosamine <=> Undecaprenyl-diphospho-N-acetylmuramoyl-(N-acetylglucosamine)-L-alanyl-D-glutamyl-meso-2,6-diaminopimeloyl-D-alanyl-D-alanine + UDP (R05032, EC 2.4.1.227). Catalysed by UDP-N-acetylglucosamine--N-acetylmuramyl-(pentapeptide) pyrophosphoryl-undecaprenol N-acetylglucosamine transferase: LBYS11_10795.
- D-Glucuronolactone <=> D-Glucarate. D-Glucuronolactone + NAD+ + 2 H2O <=> D-Glucarate + NADH + H+ (R02957, EC 1.2.1.3). Catalysed by aldehyde dehydrogenase (NAD+): LBYS11_03720, LBYS11_07925.
- 2,5-Dioxopentanoate <=> 2-Oxoglutarate. 2,5-Dioxopentanoate + NAD+ + H2O <=> 2-Oxoglutarate + NADH + H+ (R11768, EC 1.2.1.-). Catalysed by alpha-ketoglutaric semialdehyde dehydrogenase: LBYS11_02055.
- O-Succinyl-L-homoserine <=> 2-Oxobutanoate. O-Succinyl-L-homoserine + H2O <=> 2-Oxobutanoate + Succinate + Ammonia (R00999, EC 2.5.1.48). Catalysed by cystathionine gamma-synthase: LBYS11_13625.
- O-Succinyl-L-homoserine <=> L-Homocysteine. O-Succinyl-L-homoserine + Hydrogen sulfide <=> L-Homocysteine + Succinate (R01288, EC 2.5.1.48). Catalysed by cystathionine gamma-synthase: LBYS11_13625.
- Adenosyl cobyrinate hexaamide <=> Adenosyl cobinamide. Adenosyl cobyrinate hexaamide + (R)-1-Aminopropan-2-ol <=> Adenosyl cobinamide + H2O (R05226, EC 3.5.1.90). Catalysed by adenosylcobinamide hydrolase: LBYS11_09285.
- Indole-3-acetaldehyde <=> Indole-3-acetate. Indole-3-acetaldehyde + NAD+ + H2O <=> Indole-3-acetate + NADH + H+ (R02678, EC 1.2.1.3). Catalysed by aldehyde dehydrogenase (NAD+): LBYS11_03720, LBYS11_07925.
- (Indol-3-yl)acetamide <=> Indole-3-acetate. (Indol-3-yl)acetamide + H2O <=> Indole-3-acetate + Ammonia (R03096, EC 3.5.1.4). Catalysed by amidase: LBYS11_18540.
- 3-Hydroxyanthranilate <=> Cinnavalininate. 2 3-Hydroxyanthranilate + 4 Oxygen <=> Cinnavalininate + 2 Superoxide + 2 Hydrogen peroxide + 2 H+ (R02670, EC 1.11.1.6). Catalysed by catalase: LBYS11_01240, LBYS11_03705, LBYS11_19340, LBYS11_20390.
- Nicotinate D-ribonucleotide <=> Nicotinate. Nicotinate D-ribonucleotide + Diphosphate + ADP + Orthophosphate <=> Nicotinate + 5-Phospho-alpha-D-ribose 1-diphosphate + ATP + H2O + H+ (R01724, EC 6.3.4.21). Catalysed by nicotinate phosphoribosyltransferase: LBYS11_01275, LBYS11_20205.
- Nicotinate D-ribonucleotide <=> Nicotinate D-ribonucleoside. Nicotinate D-ribonucleotide + H2O <=> Nicotinate D-ribonucleoside + Orthophosphate (R03346, EC 3.1.3.5). Catalysed by 5'-nucleotidase: LBYS11_18215.
- Nicotinate D-ribonucleoside <=> Nicotinate. Nicotinate D-ribonucleoside + Orthophosphate <=> Nicotinate + alpha-D-Ribose 1-phosphate + H+ (R02295, EC 2.4.2.1). Catalysed by purine-nucleoside phosphorylase: deoD.
- NAD+ <=> NADP+. ATP + NAD+ <=> ADP + NADP+ (R00104, EC 2.7.1.23). Catalysed by NAD+ kinase: LBYS11_03575.
- NAD+ <=> Nicotinamide. NAD+ + Histone N6-acetyl-L-lysine + H2O <=> Nicotinamide + Histone-L-lysine + O-Acetyl-ADP-ribose + H+ (R10633, EC 2.3.1.286). Catalysed by NAD-dependent protein deacetylase/lipoamidase: LBYS11_13090.
- NAD+ <=> Nicotinamide. NAD+ + Protein N6-acetyl-L-lysine + H2O <=> Nicotinamide + Protein lysine + O-Acetyl-ADP-ribose + H+ (R10634, EC 2.3.1.286). Catalysed by NAD-dependent protein deacetylase/lipoamidase: LBYS11_13090.
- dGDP <=> dGTP. dGTP + Pyruvate <=> dGDP + Phosphoenolpyruvate (R01858, EC 2.7.1.40). Catalysed by pyruvate kinase: pyk.
- dGDP <=> dGMP. ATP + dGMP <=> ADP + dGDP (R02090, EC 2.7.4.8). Catalysed by guanylate kinase: LBYS11_04680.
- dCDP <=> dCMP. ATP + dCMP <=> ADP + dCDP (R01665, EC 2.7.4.25). Catalysed by CMP/dCMP kinase: LBYS11_06800.
- 4-Methyl-2-oxopentanoate <=> L-Leucine. L-Leucine + H2O + NAD+ <=> 4-Methyl-2-oxopentanoate + Ammonia + NADH + H+ (R01088, EC 1.4.1.9). Catalysed by leucine dehydrogenase: LBYS11_14135.
- Links Enzyme N6-(lipoyl)lysine + 4-Methyl-2-oxopentanoate and [Dihydrolipoyllysine-residue (2-methylpropanoyl)transferase] S-(3-methylbutanoyl)dihydrolipoyllysine. 4-Methyl-2-oxopentanoate + Enzyme N6-(lipoyl)lysine <=> [Dihydrolipoyllysine-residue (2-methylpropanoyl)transferase] S-(3-methylbutanoyl)dihydrolipoyllysine + CO2 (R01702, EC 1.2.4.4). Catalysed by 2-oxoisovalerate dehydrogenase E1 component subunit alpha: LBYS11_14125; 2-oxoisovalerate dehydrogenase E1 component subunit beta: LBYS11_14120.
- L-Alanine <=> Pyruvate. L-Alanine + NAD+ + H2O <=> Pyruvate + Ammonia + NADH + H+ (R00396, EC 1.4.1.1). Catalysed by alanine dehydrogenase: ald (LBYS11_17045).
- L-Alanine <=> D-Alanine (R00401, EC 5.1.1.1). Catalysed by alanine racemase: alr (LBYS11_20635).
- 2,3-Dihydroxytoluene <=> 2-Hydroxy-6-keto-2,4-heptadienoate. 2,3-Dihydroxytoluene + Oxygen <=> 2-Hydroxy-6-keto-2,4-heptadienoate (R04089, EC 1.13.11.2). Catalysed by catechol 2,3-dioxygenase: LBYS11_19315.
- Formate <=> CO2. Formate + NAD+ <=> H+ + CO2 + NADH (R00519, EC 1.17.1.9). Catalysed by formate dehydrogenase major subunit: LBYS11_13175.
- Formate <=> Oxalate. Oxalate <=> Formate + CO2 (R00522, EC 4.1.1.2). Catalysed by oxalate decarboxylase: LBYS11_11970.
- L-Citrulline <=> L-Arginine. L-Arginine + H2O <=> L-Citrulline + Ammonia (R00552, EC 3.5.3.6). Catalysed by arginine deiminase: LBYS11_07255.
- N(omega)-Hydroxyarginine <=> Nitric oxide. 2 N(omega)-Hydroxyarginine + Reduced flavodoxin + 2 Oxygen <=> 2 L-Citrulline + 2 Nitric oxide + Oxidized flavodoxin + 2 H2O (R11713, EC 1.14.14.47). Catalysed by nitric-oxide synthase, bacterial: LBYS11_01390.
- 4-Guanidinobutanamide <=> 4-Guanidinobutanoate. 4-Guanidinobutanamide + H2O <=> 4-Guanidinobutanoate + Ammonia (R03180, EC 3.5.1.4). Catalysed by amidase: LBYS11_18540.
- L-Arginine <=> D-Arginine (R00567, EC 5.1.1.10). Catalysed by amino-acid racemase: LBYS11_08225.
- D-Arginine <=> 5-Guanidino-2-oxopentanoate. D-Arginine + 2-Oxo acid <=> 5-Guanidino-2-oxopentanoate + D-Amino acid (R02924, EC 2.6.1.21). Catalysed by D-alanine transaminase: dat.
- L-Arginine <=> N(omega)-Hydroxyarginine. 2 L-Arginine + 2 Reduced flavodoxin + 2 Oxygen <=> 2 N(omega)-Hydroxyarginine + 2 Oxidized flavodoxin + 2 H2O (R11712, EC 1.14.14.47). Catalysed by nitric-oxide synthase, bacterial: LBYS11_01390.
- L-Citrulline <=> L-Arginine. 2 L-Arginine + 3 Reduced flavodoxin + 4 Oxygen <=> 2 L-Citrulline + 2 Nitric oxide + 3 Oxidized flavodoxin + 4 H2O (R11711, EC 1.14.14.47). Catalysed by nitric-oxide synthase, bacterial: LBYS11_01390.
- Indole <=> L-Tryptophan. L-Serine + Indole <=> L-Tryptophan + H2O (R00674, EC 4.2.1.20). Catalysed by tryptophan synthase alpha chain: LBYS11_15560; tryptophan synthase beta chain: trpB.
- Pyridoxamine phosphate <=> Pyridoxamine. ATP + Pyridoxamine <=> ADP + Pyridoxamine phosphate (R02493, EC 2.7.1.35). Catalysed by pyridoxine kinase: thiD, LBYS11_18515.
- D-Gluconic acid <=> 6-Phospho-D-gluconate. ATP + D-Gluconic acid <=> ADP + 6-Phospho-D-gluconate (R01737, EC 2.7.1.12). Catalysed by gluconokinase: gntK (LBYS11_22730).
- O-Phospho-L-serine <=> L-Cysteine. O-Phospho-L-serine + Hydrogen sulfide <=> L-Cysteine + Orthophosphate (R07274, EC 2.5.1.47). Catalysed by cysteine synthase: cysK.
- Androstenedione <=> Androsta-1,4-diene-3,17-dione. Androstenedione + Acceptor <=> Androsta-1,4-diene-3,17-dione + Reduced acceptor (R09884, EC 1.3.99.4). Catalysed by 3-oxosteroid 1-dehydrogenase: LBYS11_18460.
- Thymine <=> Thymidine. Thymidine + Orthophosphate <=> Thymine + 2-Deoxy-D-ribose 1-phosphate (R01570, EC 2.4.2.2). Catalysed by pyrimidine-nucleoside phosphorylase: LBYS11_05930.
- Thymidine <=> dTMP. ATP + Thymidine <=> ADP + dTMP (R01567, EC 2.7.1.21). Catalysed by thymidine kinase: LBYS11_02790.
- dTTP <=> dTMP. dTTP + H2O <=> dTMP + Diphosphate (R11323, EC 3.6.1.-). Catalysed by nucleoside triphosphate pyrophosphatase: maf.
- Thymidine <=> dTMP. dTMP + H2O <=> Thymidine + Orthophosphate (R01569, EC 3.1.3.5). Catalysed by 5'-nucleotidase: LBYS11_18215.
- 7,8-Diaminononanoate <=> 8-Amino-7-(carboxyamino)nonanoate. 7,8-Diaminononanoate + CO2 <=> 8-Amino-7-(carboxyamino)nonanoate (R12933, EC 6.3.3.3). Catalysed by dethiobiotin synthetase: bioD.
- 3-Hydroxypimeloyl-CoA <=> 3-Oxopimeloyl-CoA. 3-Hydroxypimeloyl-CoA + NAD+ <=> 3-Oxopimeloyl-CoA + NADH + H+ (R05305, EC 1.1.1.35). Catalysed by 3-hydroxyacyl-CoA dehydrogenase: LBYS11_18390.
- 3-Oxopimeloyl-CoA <=> Glutaryl-CoA. 3-Oxopimeloyl-CoA + CoA <=> Glutaryl-CoA + Acetyl-CoA (R05586, EC 2.3.1.16). Catalysed by acetyl-CoA acyltransferase: LBYS11_06875, LBYS11_18385.
- Biotin <=> Biotinyl-5'-AMP. ATP + Biotin <=> Diphosphate + Biotinyl-5'-AMP (R01074, EC 6.3.4.15). Catalysed by BirA family transcriptional regulator, biotin operon repressor / biotin---[acetyl-CoA-carboxylase] ligase: LBYS11_07000.
- Biotinyl-5'-AMP <=> Holo-[carboxylase]. Biotinyl-5'-AMP + Apo-[carboxylase] <=> AMP + Holo-[carboxylase] (R05145, EC 6.3.4.15). Catalysed by BirA family transcriptional regulator, biotin operon repressor / biotin---[acetyl-CoA-carboxylase] ligase: LBYS11_07000.
- Allantoate <=> (S)-Ureidoglycine. Allantoate + H2O <=> (S)-Ureidoglycine + Ammonia + CO2 (R02423, EC 3.5.3.9). Catalysed by allantoate deiminase: LBYS11_21735.
- Urea <=> HCO3-. Urea + 2 H2O <=> HCO3- + 2 Ammonia (R13420, EC 3.5.1.5). Catalysed by urease subunit alpha: ureC (LBYS11_10370); urease subunit beta: LBYS11_10365; urease subunit gamma: ureA (LBYS11_10360).
- HCO3- <=> CO2. HCO3- + H+ <=> CO2 + H2O (R10092, EC 4.2.1.1). Catalysed by carbonic anhydrase: LBYS11_19730.
- Starch <=> Dextrin. Starch <=> Dextrin + Maltose (R02112, EC 3.2.1.133). Catalysed by cyclomaltodextrinase / maltogenic alpha-amylase / neopullulanase: LBYS11_03465.
- Cyclomaltodextrin <=> Maltodextrin. Cyclomaltodextrin + H2O <=> Maltodextrin (R03122, EC 3.2.1.54). Catalysed by cyclomaltodextrinase / maltogenic alpha-amylase / neopullulanase: LBYS11_03465.
- Maltodextrin <=> Maltose. Maltodextrin + H2O <=> Maltose (R11262, EC 3.2.1.133). Catalysed by cyclomaltodextrinase / maltogenic alpha-amylase / neopullulanase: LBYS11_03465.
- Tetrahydrobiopterin <=> 7,8-Dihydrobiopterin. Tetrahydrobiopterin + NADP+ <=> 7,8-Dihydrobiopterin + NADPH + H+ (R11765, EC 1.5.1.3). Catalysed by dihydrofolate reductase: LBYS11_10470.
- L-2,4-Diaminobutanoate <=> 1,3-Diaminopropane. L-2,4-Diaminobutanoate <=> 1,3-Diaminopropane + CO2 (R07650, EC 4.1.1.86). Catalysed by L-2,4-diaminobutyrate decarboxylase: LBYS11_15090.
- Reduced FMN <=> FMN. Reduced FMN + NADP+ <=> FMN + NADPH + H+ (R05706, EC 1.5.1.38). Catalysed by FMN reductase: LBYS11_02195, ssuE, LBYS11_13755; FMN reductase (NADPH): LBYS11_01970.
- S-(Hydroxymethyl)glutathione <=> S-Formylglutathione. S-(Hydroxymethyl)glutathione + NAD+ <=> S-Formylglutathione + NADH + H+ (R06983, EC 1.1.1.284). Catalysed by S-(hydroxymethyl)glutathione dehydrogenase / alcohol dehydrogenase: LBYS11_10065.
- Molybdoenzyme molybdenum cofactor <=> Guanylyl molybdenum cofactor. Molybdoenzyme molybdenum cofactor + GTP <=> Guanylyl molybdenum cofactor + Diphosphate (R11581, EC 2.7.7.77). Catalysed by molybdenum cofactor guanylyltransferase: LBYS11_13150.
- 5-Oxoproline <=> L-Glutamate. ATP + 5-Oxoproline + 2 H2O <=> ADP + Orthophosphate + L-Glutamate (R00251, EC 3.5.2.9). Catalysed by 5-oxoprolinase (ATP-hydrolysing) subunit A: LBYS11_07580; 5-oxoprolinase (ATP-hydrolysing) subunit C: LBYS11_07575.
- Propanoate <=> Propanoyl-CoA. ATP + Propanoate + CoA <=> AMP + Diphosphate + Propanoyl-CoA (R00925, EC 6.2.1.1). Catalysed by acetyl-CoA synthetase: LBYS11_17075, LBYS11_17195, LBYS11_21970.
- D-Tagatose 6-phosphate <=> D-Tagatose 1,6-bisphosphate. D-Tagatose 6-phosphate + ATP <=> D-Tagatose 1,6-bisphosphate + ADP (R03236, EC 2.7.1.11). Catalysed by 6-phosphofructokinase 1: pfkA.
- D-Tagatose 6-phosphate <=> D-Tagatose 1,6-bisphosphate. CTP + D-Tagatose 6-phosphate <=> CDP + D-Tagatose 1,6-bisphosphate (R03237, EC 2.7.1.11). Catalysed by 6-phosphofructokinase 1: pfkA.
- D-Tagatose 6-phosphate <=> D-Tagatose 1,6-bisphosphate. UTP + D-Tagatose 6-phosphate <=> UDP + D-Tagatose 1,6-bisphosphate (R03238, EC 2.7.1.11). Catalysed by 6-phosphofructokinase 1: pfkA.
- D-Tagatose 6-phosphate <=> D-Tagatose 1,6-bisphosphate. ITP + D-Tagatose 6-phosphate <=> IDP + D-Tagatose 1,6-bisphosphate (R03239, EC 2.7.1.11). Catalysed by 6-phosphofructokinase 1: pfkA.
- myo-Inositol 4-phosphate <=> myo-Inositol. myo-Inositol 4-phosphate + H2O <=> myo-Inositol + Orthophosphate (R01186, EC 3.1.3.25). Catalysed by myo-inositol-1(or 4)-monophosphatase: LBYS11_04185.
- 4-Aminobutyraldehyde <=> 4-Aminobutanoate. 4-Aminobutyraldehyde + NADP+ + H2O <=> 4-Aminobutanoate + NADPH + H+ (R01986, EC 1.2.1.3). Catalysed by aldehyde dehydrogenase (NAD+): LBYS11_03720, LBYS11_07925.
- 4-Aminobutyraldehyde <=> 4-Aminobutanoate. 4-Aminobutyraldehyde + NAD+ + H2O <=> 4-Aminobutanoate + NADH + H+ (R02549, EC 1.2.1.3). Catalysed by aldehyde dehydrogenase (NAD+): LBYS11_03720, LBYS11_07925.
- Putrescine <=> N-Acetylputrescine. Acetyl-CoA + Putrescine <=> CoA + N-Acetylputrescine (R01154, EC 2.3.1.57). Catalysed by diamine N-acetyltransferase: LBYS11_21595.
- Carboxyspermidine <=> Spermidine. Carboxyspermidine <=> Spermidine + CO2 (R09081, EC 4.1.1.96). Catalysed by carboxynorspermidine decarboxylase: nspC.
- Agmatine <=> N1-[(S)-3-amino-3-carboxypropyl]agmatine. N1-[(S)-3-amino-3-carboxypropyl]agmatine + NADP+ + H2O <=> Agmatine + L-Aspartate 4-semialdehyde + NADPH + H+ (R13291, EC 1.5.1.55). Catalysed by carboxyaminopropylagmatine dehydrogenase: LBYS11_14050.
- N1-[(S)-3-amino-3-carboxypropyl]agmatine <=> N1-(3-Aminopropyl)agmatine. N1-[(S)-3-amino-3-carboxypropyl]agmatine <=> N1-(3-Aminopropyl)agmatine + CO2 (R13284, EC 4.1.1.127). Catalysed by carboxyaminopropylagmatine decarboxylase: nspC.
